Starch and sucrose metabolism in Cellulomonas flavigena DSM 20109
Subsystem of KBase model GCF_000092865.1, a genome-scale metabolic model of Cellulomonas flavigena DSM 20109. It holds 14 reactions and 16 genes.
The model file names no subsystems; reactions are grouped by the subsystem or pathway that their identifiers have in BiGG, VMH, KEGG or MetaCyc, so a group may be only a fragment of its pathway.

- H2O + CELB -> 2 beta-D-Glucose in the cytosol. cellobiose glucohydrolase (EC 3.2.1.21), encoded by (CFLA_RS15410 and CFLA_RS05705 and CFLA_RS05460) or CFLA_RS15300. KEGG R06092.
- H2O + Trehalose 6-phosphate -> Phosphate + TRHL in the cytosol. Trehalose-6-phosphate phosphohydrolase (EC 3.1.3.12), encoded by CFLA_RS03395. KEGG R06228.
- Maltose <-> TRHL in the cytosol. Maltose alpha-D-glucosylmutase (EC 5.4.99.16), encoded by CFLA_RS16275 and CFLA_RS05535. KEGG R06218.
- Phosphate + TRHL <-> D-Glucose + beta-D-Glucose 1-phosphate in the cytosol. alpha,alpha-Trehalose:orthophosphate beta-D-glucosyltransferase (EC 2.4.1.64), encoded by CFLA_RS01305. KEGG R06053.
- Maltose + Maltotetraose <-> D-Glucose + Maltopentaose in the cytosol. Amylomaltase (maltotetraose) (EC 2.4.1.25, 2.4.1.8, 3.2.1.20), encoded by CFLA_RS06900.
- Phosphate + Maltose <-> D-Glucose + beta-D-Glucose 1-phosphate in the cytosol. Maltose:phosphate 1-beta-D-glucosyltransferase (EC 2.4.1.8), encoded by CFLA_RS01305. KEGG R06040.
- Maltose + Maltopentaose <-> D-Glucose + Maltohexaose in the cytosol. Amylomaltase (maltopentaose) (EC 2.4.1.25, 2.4.1.8, 3.2.1.20), encoded by CFLA_RS06900.
- Maltose + Amylotriose <-> D-Glucose + Maltotetraose in the cytosol. Amylomaltase (maltotriose) (EC 2.4.1.25, 2.4.1.8, 3.2.1.20), encoded by CFLA_RS06900.
- H2O + Amylotriose <-> D-Glucose + Maltose in the cytosol. Maltodextrin glucosidase (maltotriose) (EC 2.4.1.8, 3.2.1.20), encoded by CFLA_RS05830.
- H2O + Maltose -> 2 D-Glucose in the cytosol. maltose glucohydrolase (EC 3.2.1.20), encoded by CFLA_RS05830 or CFLA_RS11025 or (CFLA_RS00675 and CFLA_RS12735). KEGG R06084.
- H2O + 6-Phosphosucrose <-> D-glucose-6-phosphate + D-Fructose in the cytosol. Sucrose 6-phosphate fructohydrolase (EC 3.2.1.26), encoded by CFLA_RS16010. KEGG R03921.
- Phosphate + Sucrose <-> D-Fructose + Glucose-1-phosphate in the cytosol. sucrose:phosphate alpha-D-glucosyltransferase (EC 2.4.1.7), encoded by CFLA_RS16935. KEGG R06034.
- ATP + Glucose-1-phosphate <-> PPi + ADPglucose in the cytosol. ATP:alpha-D-glucose-1-phosphate adenylyltransferase (EC 2.7.7.27), encoded by CFLA_RS08540. KEGG R00948.
- H2O + CELB -> 2 D-Glucose in the cytosol. cellobiose glucohydrolase (EC 3.2.1.21, 3.2.1.74), encoded by CFLA_RS15410 and CFLA_RS05705 and CFLA_RS05460. KEGG R06104.